Transport, extracellular in Enterococcus faecium LCT EF128 (part 1 of 2)
Subsystem of AGORA2 Enterococcus faecium LCT EF128, a genome-scale metabolic model of Enterococcus faecium LCT EF128, version 2.01. It holds 160 reactions and 188 genes.

reaction | equation | compartment | EC | gene rule | PMID
12DGR180ti: 1,2 diacylglycerol transport (extracellular to cytoplasm, n-C18:0) | 1,2-Diacyl-sn-glycerol (dioctadecanoyl, n-C18:0) [extracellular space] → 1,2-Diacyl-sn-glycerol (dioctadecanoyl, n-C18:0) [cytosol] | several | - | - | -
15DAPt: 1,5-Diaminopentane (cadaverine) export | 1,5-Diaminopentane [cytosol] → 1,5-Diaminopentane [extracellular space] | several | - | - | -
2OBUTt2r: 2-Oxobutanoate transport via proton symport, reversible | 2-Oxobutanoate [extracellular space] + H+ [extracellular space] ⇌ 2-Oxobutanoate [cytosol] + H+ [cytosol] | several | - | - | -
ACALDt: Acetaldehyde Reversible Transport | Acetaldehyde [extracellular space] ⇌ Acetaldehyde [cytosol] | several | - | - | -
ACGAMt2: N-acetylglucosamine transport via proton symport irreversible | N-acetyl-D-glucosamine [extracellular space] + H+ [extracellular space] → N-acetyl-D-glucosamine [cytosol] + H+ [cytosol] | several | - | - | -
ACGApts: N-Acetyl-D-glucosamine transport via PEP:Pyr PTS | N-acetyl-D-glucosamine [extracellular space] + Phosphoenolpyruvate [cytosol] → N-acetyl-D-glucosamine 6-phosphate(2-) [cytosol] + Pyruvate [cytosol] | several | 2.7.1.69 | Y7G_RS0108775 and unknown gene and (Y7G_RS0111910 or Y7G_RS0108515 or Y7G_RS0104555) and (Y7G_RS0108515 or Y7G_RS0111910 or Y7G_RS0104555) | -
ACTNdiff: R acetoin diffusion | (R)-Acetoin [extracellular space] ⇌ (R)-Acetoin [cytosol] | several | - | - | -
ACtr: acetate transporter | Acetate [extracellular space] ⇌ Acetate [cytosol] | several | - | - | -
ADNCNT3tc: Adenosine Transport Cnt3 | Adenosine [extracellular space] + H+ [extracellular space] ⇌ Adenosine [cytosol] + H+ [cytosol] | several | - | - | -
ADOCBLabc: Adenosylcobalamin transport via ABC system | Adenosylcobalamin [extracellular space] + ATP [cytosol] + H2O [cytosol] → Adenosylcobalamin [cytosol] + ADP [cytosol] + H+ [cytosol] + phosphate [cytosol] | several | - | 1178528.3.1268_58.peg | -
ALAASPabc: L-alanyl-L-aspartate transport via ABC system | L-alanyl-L-aspartate [extracellular space] + ATP [cytosol] + H2O [cytosol] → ADP [cytosol] + L-alanyl-L-aspartate [cytosol] + H+ [cytosol] + phosphate [cytosol] | several | - | (Y7G_RS0100710 or Y7G_RS0110155) or (Y7G_RS0110165 or Y7G_RS0100720) or (Y7G_RS0100705 or Y7G_RS0110160) or (Y7G_RS0100725 or Y7G_RS0110180) | -
ALAGLNabc: L-alanyl-L-glutamine transport via ABC system | L-alanyl-L-glutamine [extracellular space] + ATP [cytosol] + H2O [cytosol] → ADP [cytosol] + L-alanyl-L-glutamine [cytosol] + H+ [cytosol] + phosphate [cytosol] | several | - | (Y7G_RS0100710 or Y7G_RS0110155) or (Y7G_RS0100720 or Y7G_RS0110165) or (Y7G_RS0110160 or Y7G_RS0100705) or (Y7G_RS0100725 or Y7G_RS0110180) | -
ALAGLUabc: L-alanyl-L-glutamate transport via ABC system | L-alanyl-L-glutamate [extracellular space] + ATP [cytosol] + H2O [cytosol] → ADP [cytosol] + L-alanyl-L-glutamate [cytosol] + H+ [cytosol] + phosphate [cytosol] | several | - | (Y7G_RS0100710 or Y7G_RS0110155) or (Y7G_RS0100720 or Y7G_RS0110165) or (Y7G_RS0100705 or Y7G_RS0110160) or (Y7G_RS0100725 or Y7G_RS0110180) | -
ALAGLYabc: L-alanylglycine transport via ABC system | L-alanylglycine [extracellular space] + ATP [cytosol] + H2O [cytosol] → ADP [cytosol] + L-alanylglycine [cytosol] + H+ [cytosol] + phosphate [cytosol] | several | - | (Y7G_RS0100710 or Y7G_RS0110155) or (Y7G_RS0100720 or Y7G_RS0110165) or (Y7G_RS0100705 or Y7G_RS0110160) or (Y7G_RS0110180 or Y7G_RS0100725) | -
ALAHISabc: L-alanyl-L-histidine transport via ABC system | L-alanyl-L-histidine [extracellular space] + ATP [cytosol] + H2O [cytosol] → ADP [cytosol] + L-alanyl-L-histidine [cytosol] + H+ [cytosol] + phosphate [cytosol] | several | - | (Y7G_RS0110155 or Y7G_RS0100710) or (Y7G_RS0110165 or Y7G_RS0100720) or (Y7G_RS0100705 or Y7G_RS0110160) or (Y7G_RS0100725 or Y7G_RS0110180) | -
ALALEUabc: L-alanyl-L-leucine transport via ABC system | L-alanyl-L-leucine [extracellular space] + ATP [cytosol] + H2O [cytosol] → ADP [cytosol] + L-alanyl-L-leucine [cytosol] + H+ [cytosol] + phosphate [cytosol] | several | - | (Y7G_RS0100710 or Y7G_RS0110155) or (Y7G_RS0110165 or Y7G_RS0100720) or (Y7G_RS0100705 or Y7G_RS0110160) or (Y7G_RS0110180 or Y7G_RS0100725) | -
ALAPAT4te: Transport of Alanine via Pat4 | L-alanine [extracellular space] ⇌ L-alanine [cytosol] | several | - | 1178528.3.171.peg or 1178528.3.309.peg or 1178528.3.582.peg | -
ALATHRabc: L-alanyl-L-threonine transport via ABC system | L-alanyl-L-threonine [extracellular space] + ATP [cytosol] + H2O [cytosol] → ADP [cytosol] + L-alanyl-L-threonine [cytosol] + H+ [cytosol] + phosphate [cytosol] | several | - | (Y7G_RS0100710 or Y7G_RS0110155) or (Y7G_RS0100720 or Y7G_RS0110165) or (Y7G_RS0100705 or Y7G_RS0110160) or (Y7G_RS0100725 or Y7G_RS0110180) | -
ARBTpts: arbutin transport via PEP:Pyr PTS | Arbutin [extracellular space] + Phosphoenolpyruvate [cytosol] → Arbutin 6-phosphate [cytosol] + Pyruvate [cytosol] | several | - | (Y7G_RS0104005 or Y7G_RS0109775 or Y7G_RS0102915 or Y7G_RS0101805) and (Y7G_RS0109775 or Y7G_RS0104005 or Y7G_RS0101805 or Y7G_RS0102915) and Y7G_RS0108775 and (Y7G_RS0102915 or Y7G_RS0101805 or Y7G_RS0104005 or Y7G_RS0109775) and unknown gene | -
ARBabc: L-arabinose transport via ABC system | L-arabinose [extracellular space] + ATP [cytosol] + H2O [cytosol] → ADP [cytosol] + L-arabinose [cytosol] + H+ [cytosol] + phosphate [cytosol] | several | 3.6.3.17 | (Y7G_RS0111335 and Y7G_RS0111345 and Y7G_RS0111340) or Y7G_RS0110105 or Y7G_RS0107520 or Y7G_RS0107515 or Y7G_RS0107510 | -
ARBt2r: L-arabinose transport via proton symport | L-arabinose [extracellular space] + H+ [extracellular space] ⇌ L-arabinose [cytosol] + H+ [cytosol] | several | - | Y7G_RS0110495 | -
ARGt2: L arginine transport in via proton symport | L-arginine [extracellular space] + H+ [extracellular space] → L-arginine [cytosol] + H+ [cytosol] | several | - | - | -
r1667: Y+Lat2 Utilized Transport | L-arginine [extracellular space] + Ornithine [cytosol] ⇌ L-arginine [cytosol] + Ornithine [extracellular space] | several | - | 1178528.3.1583.peg or 1178528.3.509.peg or 1178528.3.592.peg | -
ARSENBabc: arsenobetaine transport in via ABC system | Arsenobetaine [extracellular space] + ATP [cytosol] + H2O [cytosol] → ADP [cytosol] + Arsenobetaine [cytosol] + H+ [cytosol] + phosphate [cytosol] | several | - | Y7G_RS0110705 and Y7G_RS0110710 and Y7G_RS0110705 | -
BTNabc: Biotin transport via ABC system | ATP [cytosol] + Biotin [extracellular space] + H2O [cytosol] → ADP [cytosol] + Biotin [cytosol] + H+ [cytosol] + phosphate [cytosol] | several | - | 1178528.3.149_16.peg | -
CAt4i: Calcium transport via proton antiport, irreversible | calcium(2+) [extracellular space] + H+ [cytosol] → calcium(2+) [cytosol] + H+ [extracellular space] | several | - | - | -
CD2abc1: cadmium transport out via ABC system | ATP [cytosol] + Cadmium [cytosol] + H2O [cytosol] → ADP [cytosol] + Cadmium [extracellular space] + H+ [cytosol] + phosphate [cytosol] | several | 3.6.3.3, 3.6.3.46 | Y7G_RS0104340 or Y7G_RS0107355 or Y7G_RS0104335 or Y7G_RS0104310 or Y7G_RS0108635 | -
CD2t6r: cadmium transport out via antiport, reversible | Cadmium [cytosol] + H+ [extracellular space] + potassium [extracellular space] ⇌ Cadmium [extracellular space] + H+ [cytosol] + potassium [cytosol] | several | - | Y7G_RS0108875 | -
Kt1r: potassium transport via uniport reversible (facilitated diffusion) | potassium [extracellular space] ⇌ potassium [cytosol] | several | - | - | -
Kt3: potassium proton antiporter irreversible | H+ [extracellular space] + potassium [cytosol] → H+ [cytosol] + potassium [extracellular space] | several | - | (Y7G_RS0103555 or Y7G_RS0110345) or Y7G_RS0108895 | -
ZN2t4: Zinc transport out via antiport | H+ [extracellular space] + potassium [extracellular space] + Zinc [cytosol] ⇌ H+ [cytosol] + potassium [cytosol] + Zinc [extracellular space] | several | - | Y7G_RS0108875 | -
ZNabc: zinc transport via ABC system | ATP [cytosol] + H2O [cytosol] + Zinc [extracellular space] → ADP [cytosol] + H+ [cytosol] + phosphate [cytosol] + Zinc [cytosol] | several | 3.6.3.5 | Y7G_RS0111710 and Y7G_RS0111705 and Y7G_RS0111715 | -
CELBpts: cellobiose transport via PEPPyr PTS | cellobiose [extracellular space] + Phosphoenolpyruvate [cytosol] → 6-Phospho-beta-D-glucosyl-(1,4)-D-glucose [cytosol] + Pyruvate [cytosol] | several | - | ((Y7G_RS0109110 or Y7G_RS0110595 or Y7G_RS0101565 or Y7G_RS0108500 or Y7G_RS0101585 or Y7G_RS0108280 or Y7G_RS0111370) and (Y7G_RS0111380 or Y7G_RS0109115 or Y7G_RS0101580)) or (Y7G_RS0101575 or Y7G_RS0111390 or Y7G_RS0109120 or Y7G_RS0103805) | -
CGLYabc: L-cysteinylglycine transport via ABC system | ATP [cytosol] + L-cysteinylglycine [extracellular space] + H2O [cytosol] → ADP [cytosol] + L-cysteinylglycine [cytosol] + H+ [cytosol] + phosphate [cytosol] | several | - | (Y7G_RS0110155 or Y7G_RS0100710) or (Y7G_RS0110165 or Y7G_RS0100720) or (Y7G_RS0100705 or Y7G_RS0110160) or (Y7G_RS0110180 or Y7G_RS0100725) | -
CHLabc: choline transport via ABC system | ATP [cytosol] + Choline [extracellular space] + H2O [cytosol] → ADP [cytosol] + Choline [cytosol] + H+ [cytosol] + phosphate [cytosol] | several | - | Y7G_RS0101180 and Y7G_RS0101165 and Y7G_RS0101170 and Y7G_RS0101175 | -
CHLt2r: choline transport via proton symport, reversible | Choline [extracellular space] + H+ [extracellular space] ⇌ Choline [cytosol] + H+ [cytosol] | several | - | Y7G_RS0110330 | -
CHOLabc: Choline ABC transport | ATP [cytosol] + Choline sulfate [extracellular space] + H2O [cytosol] → ADP [cytosol] + Choline sulfate [cytosol] + H+ [cytosol] + phosphate [cytosol] | several | - | Y7G_RS0101165 and Y7G_RS0101180 and Y7G_RS0101170 and Y7G_RS0101175 | -
CO2t: CO2 Transporter via Diffusion | CO2 [extracellular space] ⇌ CO2 [cytosol] | several | - | - | -
COBALTt5: cobalt transport in/out via permease (no H+) | Co2+ [cytosol] ⇌ Co2+ [extracellular space] | several | - | Y7G_RS0109245 | -
CRNabc: L-carnitine transport via ABC system | ATP [cytosol] + L-Carnitine [extracellular space] + H2O [cytosol] → ADP [cytosol] + L-Carnitine [cytosol] + H+ [cytosol] + phosphate [cytosol] | several | - | Y7G_RS0101170 and Y7G_RS0101165 and Y7G_RS0101180 and Y7G_RS0101175 | -
CTBTabc: Crotono-betaine ABC transport | ATP [cytosol] + crotonobetaine [extracellular space] + H2O [cytosol] → ADP [cytosol] + crotonobetaine [cytosol] + H+ [cytosol] + phosphate [cytosol] | several | - | Y7G_RS0110705 and Y7G_RS0110710 and Y7G_RS0110705 | -
DALAt2r: D-Alanine Transport via Proton Symport | D-alanine [extracellular space] + H+ [extracellular space] ⇌ D-alanine [cytosol] + H+ [cytosol] | several | - | (Y7G_RS0100965 or Y7G_RS0101650) or ((Y7G_RS0100965 or Y7G_RS0101650) and unknown gene) | -
DEXTRINabc: Dextrin uptake via ABC transporter | ATP [cytosol] + Dextrin [extracellular space] + H2O [cytosol] → ADP [cytosol] + Dextrin [cytosol] + H+ [cytosol] + phosphate [cytosol] | several | - | - | -
DFDCYTDabc: Gemcitabine (2,2-difluorodeoxycytidine) Purine nucleoside ABC transporter | ATP [cytosol] + Gemcitabine [extracellular space] + H2O [cytosol] → ADP [cytosol] + Gemcitabine [cytosol] + H+ [cytosol] + phosphate [cytosol] | several | - | - | -
DFDURIte: 2,2-Difluorodeoxyuridine export | 2,2-Difluorodeoxyuridine [cytosol] → 2,2-Difluorodeoxyuridine [extracellular space] | several | - | - | -
DOPA34DHPHEt: L-Dopa/Dopamine antiport | L-dopa [extracellular space] + Dopamine [cytosol] ⇌ L-dopa [cytosol] + Dopamine [extracellular space] | several | - | 1178528.3.308.peg or 1178528.3.372.peg | -
DOPA34DHPHEt6: L-Dopa/Dopamine antiport via Na+ and proton | L-dopa [extracellular space] + Dopamine [cytosol] + H+ [cytosol] + Sodium [extracellular space] ⇌ L-dopa [cytosol] + Dopamine [extracellular space] + H+ [extracellular space] + Sodium [cytosol] | several | - | 1178528.3.373.peg | -
DRIBabc: Deoxyribose transport via ABC system | ATP [cytosol] + 2-deoxy-D-ribose [extracellular space] + H2O [cytosol] → ADP [cytosol] + 2-deoxy-D-ribose [cytosol] + H+ [cytosol] + phosphate [cytosol] | several | - | unknown gene and Y7G_RS0102150 and unknown genes | -
DSERt2r: d_Serine transport via proton symport | H+ [extracellular space] + D-serine [extracellular space] ⇌ H+ [cytosol] + D-serine [cytosol] | several | - | Y7G_RS0100965 or Y7G_RS0101650 | -
D_LACt2: D-Lactate Transport via Proton Symport | H+ [extracellular space] + D-lactate [extracellular space] ⇌ H+ [cytosol] + D-lactate [cytosol] | several | - | - | -
ETOHt2r: ethanol reversible transport via proton symport | Ethanol [extracellular space] + H+ [extracellular space] ⇌ Ethanol [cytosol] + H+ [cytosol] | several | - | - | -
FE2abc: iron (II) transport via ABC system | ATP [cytosol] + Fe2+ [extracellular space] + H2O [cytosol] → ADP [cytosol] + Fe2+ [cytosol] + H+ [cytosol] + phosphate [cytosol] | several | - | Y7G_RS0110725 or feoB [WP_002287799.1] | -
FE3abc: iron (III) transport via ABC system | ATP [cytosol] + Fe3+ [extracellular space] + H2O [cytosol] → ADP [cytosol] + Fe3+ [cytosol] + H+ [cytosol] + phosphate [cytosol] | several | 3.6.3.30 | - | -
FECRMabc: Ferrichrome transport via ABC module | ATP [cytosol] + Ferrichrome [extracellular space] + H2O [cytosol] → ADP [cytosol] + Ferrichrome [cytosol] + H+ [cytosol] + phosphate [cytosol] | several | - | Y7G_RS0100775 and Y7G_RS0100770 and Y7G_RS0100760 | -
FORt2r: formate transport in via proton symport | Formate [extracellular space] + H+ [extracellular space] ⇌ Formate [cytosol] + H+ [cytosol] | several | - | Y7G_RS0100875 | -
FRUpts: D-fructose transport via PEP:Pyr PTS | D-Fructose [extracellular space] + Phosphoenolpyruvate [cytosol] → D-Fructose 1-phosphate [cytosol] + Pyruvate [cytosol] | several | - | (Y7G_RS0105285 or Y7G_RS0109550) and (Y7G_RS0109550 or Y7G_RS0105285) and Y7G_RS0108775 and unknown gene and (Y7G_RS0109550 or Y7G_RS0109555 or Y7G_RS0105285) | -
FRUt1r: Transport of D-Fructose via Uniport | D-Fructose [extracellular space] ⇌ D-Fructose [cytosol] | several | - | - | -
GALTpts: Galactitol transport via PEP:Pyr PTS | galactitol [extracellular space] + Phosphoenolpyruvate [cytosol] → Galactitol 1-phosphate [cytosol] + Pyruvate [cytosol] | several | - | unknown gene and Y7G_RS0108310 and Y7G_RS0108320 and Y7G_RS0108775 and Y7G_RS0108315 | -
GALabc: D-galactose transport via ABC system | ATP [cytosol] + D-Galactose [extracellular space] + H2O [cytosol] → ADP [cytosol] + D-Galactose [cytosol] + H+ [cytosol] + phosphate [cytosol] | several | 3.6.3.17 | - | -
GALt1r: Galactose Transport (Uniport) | D-Galactose [extracellular space] ⇌ D-Galactose [cytosol] | several | - | - | -
GALt2_2i: D-Galactose Transport via Proton Symport | D-Galactose [extracellular space] + 2 H+ [extracellular space] → D-Galactose [cytosol] + 2 H+ [cytosol] | several | - | Y7G_RS0110495 | -
GAMpts: D-glucosamine transport via PEP:Pyr PTS | D-Glucosamine [extracellular space] + Phosphoenolpyruvate [cytosol] → D-Glucosamine 6-phosphate [cytosol] + Pyruvate [cytosol] | several | - | Y7G_RS0108775 and unknown gene | -
GBBTNabc: gbbtn[c] ABC transport | ATP [cytosol] + gamma-butyrobetaine [extracellular space] + H2O [cytosol] → ADP [cytosol] + gamma-butyrobetaine [cytosol] + H+ [cytosol] + phosphate [cytosol] | several | - | Y7G_RS0110710 and Y7G_RS0110705 and Y7G_RS0110705 | -
GLCabc: D-glucose transport via ABC system | ATP [cytosol] + D-glucose [extracellular space] + H2O [cytosol] → ADP [cytosol] + D-glucose [cytosol] + H+ [cytosol] + phosphate [cytosol] | several | 3.6.3.17 | (Y7G_RS0111340 and Y7G_RS0111345 and Y7G_RS0111335) or Y7G_RS0110105 | -
GLCpts: D-glucose transport via PEP:Pyr PTS | D-glucose [extracellular space] + Phosphoenolpyruvate [cytosol] → D-Glucose 6-phosphate [cytosol] + Pyruvate [cytosol] | several | - | (Y7G_RS0108775 and unknown genes or (Y7G_RS0101995 and Y7G_RS0101995) | -
GLNabc: L-glutamine transport via ABC system | ATP [cytosol] + L-glutamine [extracellular space] + H2O [cytosol] → ADP [cytosol] + L-glutamine [cytosol] + H+ [cytosol] + phosphate [cytosol] | several | 3.6.3.21 | unknown gene and Y7G_RS0107145 and unknown gene | -
GLUABUTt7: 4-aminobutyrate/glutamate antiport | 4-Aminobutanoate [cytosol] + L-glutamate [extracellular space] ⇌ 4-Aminobutanoate [extracellular space] + L-glutamate [cytosol] | several | - | Y7G_RS0106280 | -
GLYASNabc: Glycyl-L-asparagine transport via ABC system | ATP [cytosol] + Glycyl-L-asparagine [extracellular space] + H2O [cytosol] → ADP [cytosol] + Glycyl-L-asparagine [cytosol] + H+ [cytosol] + phosphate [cytosol] | several | - | (Y7G_RS0100710 or Y7G_RS0110155) or (Y7G_RS0100720 or Y7G_RS0110165) or (Y7G_RS0110160 or Y7G_RS0100705) or (Y7G_RS0110180 or Y7G_RS0100725) | -
GLYASPabc: Glycyl-L-aspartate transport via ABC system | ATP [cytosol] + Glycyl-L-aspartate [extracellular space] + H2O [cytosol] → ADP [cytosol] + Glycyl-L-aspartate [cytosol] + H+ [cytosol] + phosphate [cytosol] | several | - | (Y7G_RS0110155 or Y7G_RS0100710) or (Y7G_RS0110165 or Y7G_RS0100720) or (Y7G_RS0100705 or Y7G_RS0110160) or (Y7G_RS0110180 or Y7G_RS0100725) | -
GLYBabc: Glycine betaine transport via ABC system | ATP [cytosol] + glycine betaine [extracellular space] + H2O [cytosol] → ADP [cytosol] + glycine betaine [cytosol] + H+ [cytosol] + phosphate [cytosol] | several | - | (Y7G_RS0110705 and Y7G_RS0110710 and Y7G_RS0110705) or Y7G_RS0107775 or Y7G_RS0107780 or Y7G_RS0110710 | -
GLYCYSabc: Gly-Cys ABC transporter | ATP [cytosol] + Gly-Cys [extracellular space] + H2O [cytosol] → ADP [cytosol] + Gly-Cys [cytosol] + H+ [cytosol] + phosphate [cytosol] | several | - | (Y7G_RS0110155 or Y7G_RS0100710) or (Y7G_RS0110165 or Y7G_RS0100720) or (Y7G_RS0100705 or Y7G_RS0110160) or (Y7G_RS0100725 or Y7G_RS0110180) | -
GLYCt: Glycerol Transport via Channel | Glycerol [cytosol] ⇌ Glycerol [extracellular space] | several | - | Y7G_RS0100820 or Y7G_RS0101850 | -
GLYGLNabc: Glycyl-L-glutamine transport via ABC system | ATP [cytosol] + Glycyl-L-glutamine [extracellular space] + H2O [cytosol] → ADP [cytosol] + Glycyl-L-glutamine [cytosol] + H+ [cytosol] + phosphate [cytosol] | several | - | (Y7G_RS0110155 or Y7G_RS0100710) or (Y7G_RS0100720 or Y7G_RS0110165) or (Y7G_RS0110160 or Y7G_RS0100705) or (Y7G_RS0110180 or Y7G_RS0100725) | -
GLYGLUabc: Glycyl-L-glutamate transport via ABC system | ATP [cytosol] + Glycyl-L-glutamate [extracellular space] + H2O [cytosol] → ADP [cytosol] + Glycyl-L-glutamate [cytosol] + H+ [cytosol] + phosphate [cytosol] | several | - | (Y7G_RS0100710 or Y7G_RS0110155) or (Y7G_RS0100720 or Y7G_RS0110165) or (Y7G_RS0110160 or Y7G_RS0100705) or (Y7G_RS0100725 or Y7G_RS0110180) | -
GLYLEUPEPT1tc: Transport of Glycylleucine by the Apical Pept1 Amino Acid Transporters | Glycylleucine [extracellular space] + H+ [extracellular space] → Glycylleucine [cytosol] + H+ [cytosol] | several | - | (Y7G_RS0110155 or Y7G_RS0100710) or (Y7G_RS0110165 or Y7G_RS0100720) or (Y7G_RS0100705 or Y7G_RS0110160) or (Y7G_RS0110180 or Y7G_RS0100725) | -
GLYMETabc: Glycyl-L-methionine transport via ABC system | ATP [cytosol] + Glycyl-L-methionine [extracellular space] + H2O [cytosol] → ADP [cytosol] + Glycyl-L-methionine [cytosol] + H+ [cytosol] + phosphate [cytosol] | several | - | (Y7G_RS0110155 or Y7G_RS0100710) or (Y7G_RS0110165 or Y7G_RS0100720) or (Y7G_RS0110160 or Y7G_RS0100705) or (Y7G_RS0110180 or Y7G_RS0100725) | -
GLYPHEabc: Glycyl-L-phenylalanine transport via ABC system | ATP [cytosol] + Glycylphenylalanine [extracellular space] + H2O [cytosol] → ADP [cytosol] + Glycylphenylalanine [cytosol] + H+ [cytosol] + phosphate [cytosol] | several | - | (Y7G_RS0100710 or Y7G_RS0110155) or (Y7G_RS0100720 or Y7G_RS0110165) or (Y7G_RS0100705 or Y7G_RS0110160) or (Y7G_RS0100725 or Y7G_RS0110180) | -
GLYPROabc: Glycyl-L-proline transport via ABC system | ATP [cytosol] + Glycylproline [extracellular space] + H2O [cytosol] → ADP [cytosol] + Glycylproline [cytosol] + H+ [cytosol] + phosphate [cytosol] | several | - | (Y7G_RS0100710 or Y7G_RS0110155) or (Y7G_RS0110165 or Y7G_RS0100720) or (Y7G_RS0100705 or Y7G_RS0110160) or (Y7G_RS0110180 or Y7G_RS0100725) | -